L-ornithine biosynthesis II in an organism or community that the file does not name
Subsystem of Mada85 (Talon-Jost/SynCom), a genome-scale metabolic model of an organism or community that the file does not name. It holds 3 reactions and 2 genes.

reaction | equation | compartment | EC | gene rule | PMID
ATP:L-glutamate 5-phosphotransferase | ATP + L-Glutamate ⇌ ADP + L-Glutamyl 5-phosphate | cytosol | 2.7.2.11 | gnl_DSMZ_unitig_0_quiver_consensus_1115486_1116589 | -
L-glutamate-5-semialdehyde:NADP+ 5-oxidoreductase (phosphorylating) | H+ + NADPH + L-Glutamyl 5-phosphate → Phosphate + NADP + L-Glutamate5-semialdehyde | cytosol | 1.2.1.41 | gnl_DSMZ_unitig_0_quiver_consensus_1117654_1118748 | -
(S)-4-Amino-5-oxopentanoate:NADP+ 5-oxidoreductase | NADPH + L-Glutamyl 1-phosphate → Phosphate + NADP + L-Glutamate1-semialdehyde | cytosol | 1.2.1.41 | gnl_DSMZ_unitig_0_quiver_consensus_1117654_1118748 | -